AGORA2 Enterococcus faecium E2369: Squalene and cholesterol synthesis
Organism: Enterococcus faecium E2369
5 reactions and 5 genes.

- CoA + H+ + Hydroxymethylglutaryl-CoA ⇌ Acetoacetyl-CoA + Acetyl-CoA + H2O in the cytosol. Hydroxymethylglutaryl CoA synthase (EC 2.3.3.10), encoded by OM5_RS08655.
- ATP + (R)-mevalonate → (R)-5-phosphonatomevalonate(3-) + ADP + H+ in the cytosol. Mevalonate Kinase (ATP) Cytosol, encoded by OM5_RS11730.
- (R)-5-phosphonatomevalonate(3-) + ATP → (R)-5-Diphosphomevalonate + ADP in the cytosol. Phosphomevalonate Kinase, Cytosol, encoded by OM5_RS11720.
- (R)-5-Diphosphomevalonate + ATP → ADP + CO2 + Isopentenyl diphosphate + phosphate in the cytosol. Diphosphomevalonate Decarboxylase, Cytosol, encoded by OM5_RS11725.
- Isopentenyl diphosphate ⇌ Dimethylallyl diphosphate in the cytosol. Isopentenyl-Diphosphate D-Isomerase (EC 5.3.3.2), encoded by OM5_RS11715.